Staphylococcus_aureus_subsp._aureus_NCTC_8325_SEED_model (yw595/SEED): Fatty Acid Biosynthesis FASII
Organism: Staphylococcus aureus subsp. aureus NCTC 8325
33 reactions and 12 genes.

1. (3R)-3-Hydroxybutanoyl-[acyl-carrier-protein] hydro-lyase, EC 2.3.1.85
   (R)-3-Hydroxydecanoyl-[acyl-carrier protein] <=> H2O + (2E)-Decenoyl-[acp]  (cytosol)
   Genes: peg.2207

2. Decanoyl-[acyl-carrier protein]:malonyl-CoA, EC 1.3.1.9
   NADH + H+ + (2E)-Decenoyl-[acp] => NAD + Decanoyl-ACP  (cytosol)
   Genes: peg.909

3. Decanoyl-[acyl-carrier protein]:malonyl-[acyl-carrier-protein], EC 2.3.1.41
   H+ + Decanoyl-ACP + Malonyl-acyl-carrierprotein- => CO2 + 3-oxododecanoyl-acp + ACP  (cytosol)
   Genes: peg.886 and peg.887

4. (3R)-3-Hydroxydodecanoyl-[acyl-carrier-protein]:NADP+ oxidoreductase, EC 1.1.1.100
   NADP + D-3-Hydroxydodecanoyl-[acp] <=> NADPH + H+ + 3-oxododecanoyl-acp  (cytosol)
   Genes: peg.1164

5. acetyl-CoA:[acyl-carrier-protein] S-acetyltransferase, EC 2.3.1.180
   Acetyl-CoA + ACP <=> CoA + Acetyl-ACP  (cytosol)
   Genes: peg.886 and peg.887

6. Acyl-[acyl-carrier-protein]:malonyl-[acyl-carrier-protein], EC 2.3.1.41
   H+ + Malonyl-acyl-carrierprotein- + Acetyl-ACP => CO2 + Acetoacetyl-ACP + ACP  (cytosol)
   Genes: peg.886 and peg.887

7. (3R)-3-Hydroxybutanoyl-[acyl-carrier protein]:NADP+ oxidoreductase, EC 1.1.1.100
   NADP + (R)-3-Hydroxybutanoyl-[acyl-carrier protein] <=> NADPH + H+ + Acetoacetyl-ACP  (cytosol)
   Genes: peg.1164

8. CoA:apo-[acyl-carrier-protein] pantetheinephosphotransferase, EC 2.7.8.-, 2.7.8.7
   CoA + apo-ACP <=> Adenosine 3-5-bisphosphate + ACP  (cytosol)
   Genes: peg.2177

9. malonyl-ACP:[acyl-carrier-protein] transferase, EC 2.3.1.39
   Malonyl-CoA + ACP <=> CoA + Malonyl-acyl-carrierprotein-  (cytosol)
   Genes: peg.1147

10. butyryl-[acyl-carrier protein]:malonyl-[acyl-carrier-protein], EC 2.3.1.41
   H+ + Butyryl-ACP + Malonyl-acyl-carrierprotein- => CO2 + 3-Oxohexanoyl-[acp] + ACP  (cytosol)
   Genes: peg.886 and peg.887

11. (3R)-3-Hydroxyhexanoyl-[acyl-carrier-protein]:NADP+ oxidoreductase, EC 1.1.1.100
   NADP + D-3-Hydroxyhexanoyl-[acp] <=> NADPH + H+ + 3-Oxohexanoyl-[acp]  (cytosol)
   Genes: peg.1164

12. Tetradecanoyl-[acyl-carrier protein]:malonyl-[acyl-carrier-protein], EC 2.3.1.41
   H+ + Myristoyl-ACP + Malonyl-acyl-carrierprotein- => CO2 + 3-oxohexadecanoyl-acp + ACP  (cytosol)
   Genes: peg.886 and peg.887

13. (3R)-3-Hydroxypalmitoyl-[acyl-carrier-protein]:NADP+ oxidoreductase, EC 1.1.1.100
   NADP + R-3-hydroxypalmitoyl-acyl-carrierprotein- <=> NADPH + H+ + 3-oxohexadecanoyl-acp  (cytosol)
   Genes: peg.1164

14. hexanoyl-[acyl-carrier protein]:malonyl-[acyl-carrier-protein], EC 2.3.1.41
   H+ + Hexanoyl-ACP + Malonyl-acyl-carrierprotein- => CO2 + 3-oxooctanoyl-acp + ACP  (cytosol)
   Genes: peg.886 and peg.887

15. (3R)-3-Hydroxyoctanoyl-[acyl-carrier-protein]:NADP+ oxidoreductase, EC 1.1.1.100
   NADP + (R)-3-Hydroxyoctanoyl-[acyl-carrier protein] <=> NADPH + H+ + 3-oxooctanoyl-acp  (cytosol)
   Genes: peg.1164

16. dodecanoyl-[acyl-carrier-protein]:malonyl-[acyl-carrier-protein], EC 2.3.1.41
   H+ + Dodecanoyl-ACP + Malonyl-acyl-carrierprotein- => CO2 + 3-oxotetradecanoyl-acp + ACP  (cytosol)
   Genes: peg.886 and peg.887

17. (3R)-3-Hydroxytetradecanoyl-[acyl-carrier-protein]:NADP+, EC 1.1.1.100
   NADP + HMA <=> NADPH + H+ + 3-oxotetradecanoyl-acp  (cytosol)
   Genes: peg.1164

18. Octanoyl-[acyl-carrier protein]:malonyl-[acyl-carrier-protein], EC 2.3.1.41
   H+ + Octanoyl-ACP + Malonyl-acyl-carrierprotein- => CO2 + 3-oxodecanoyl-acp + ACP  (cytosol)
   Genes: peg.886 and peg.887

19. (3R)-3-Hydroxydecanoyl-[acyl-carrier-protein]:NADP+ oxidoreductase, EC 1.1.1.100
   NADP + (R)-3-Hydroxydecanoyl-[acyl-carrier protein] <=> NADPH + H+ + 3-oxodecanoyl-acp  (cytosol)
   Genes: peg.1164

20. (3R)-3-Hydroxybutanoyl-[acyl-carrier-protein] hydro-lyase, EC 2.3.1.85
   D-3-Hydroxyhexanoyl-[acp] <=> H2O + (2E)-Hexenoyl-[acp]  (cytosol)
   Genes: peg.2207

21. Hexanoyl-[acyl-carrier protein]:malonyl-CoA, EC 1.3.1.9
   NADH + H+ + (2E)-Hexenoyl-[acp] => NAD + Hexanoyl-ACP  (cytosol)
   Genes: peg.909

22. (3R)-3-Hydroxypalmitoyl-[acyl-carrier-protein] hydro-lyase, EC 2.3.1.85
   HMA <=> H2O + (2E)-Tetradecenoyl-[acp]  (cytosol)
   Genes: peg.2207

23. Tetradecanoyl-[acyl-carrier protein]:malonyl-CoA, EC 1.3.1.9
   NADH + H+ + (2E)-Tetradecenoyl-[acp] => NAD + Myristoyl-ACP  (cytosol)
   Genes: peg.909

24. (3R)-3-Hydroxybutanoyl-[acyl-carrier-protein] hydro-lyase, EC 2.3.1.85
   (R)-3-Hydroxyoctanoyl-[acyl-carrier protein] <=> H2O + (2E)-Octenoyl-[acp]  (cytosol)
   Genes: peg.2207

25. Octanoyl-[acyl-carrier protein]:malonyl-CoA, EC 1.3.1.9
   NADH + H+ + (2E)-Octenoyl-[acp] => NAD + Octanoyl-ACP  (cytosol)
   Genes: peg.909

26. (3R)-3-Hydroxypalmitoyl-[acyl-carrier-protein] hydro-lyase, EC 2.3.1.85
   R-3-hydroxypalmitoyl-acyl-carrierprotein- <=> H2O + (2E)-Hexadecenoyl-[acp]  (cytosol)
   Genes: peg.2207

27. Hexadecanoyl-[acyl-carrier protein]:malonyl-CoA, EC 1.3.1.9
   NADH + H+ + (2E)-Hexadecenoyl-[acp] => NAD + hexadecanoyl-acp  (cytosol)
   Genes: peg.909

28. (3R)-3-Hydroxybutanoyl-[acyl-carrier-protein] hydro-lyase, EC 4.2.1.58
   (R)-3-Hydroxybutanoyl-[acyl-carrier protein] <=> H2O + But-2-enoyl-[acyl-carrier protein]  (cytosol)
   Genes: peg.2207

29. Butyryl-[acyl-carrier protein]:malonyl-CoA, EC 1.3.1.9
   NADH + H+ + But-2-enoyl-[acyl-carrier protein] => NAD + Butyryl-ACP  (cytosol)
   Genes: peg.909

30. (3R)-3-Hydroxybutanoyl-[acyl-carrier-protein] hydro-lyase, EC 2.3.1.85
   D-3-Hydroxydodecanoyl-[acp] <=> H2O + (2E)-Dodecenoyl-[acp]  (cytosol)
   Genes: peg.2207

31. Dodecanoyl-[acyl-carrier protein]:malonyl-CoA, EC 1.3.1.9
   NADH + H+ + (2E)-Dodecenoyl-[acp] => NAD + Dodecanoyl-ACP  (cytosol)
   Genes: peg.909

32. Acetyl-CoA:carbon-dioxide ligase (ADP-forming), EC 6.4.1.2
   Acetyl-CoA + Carboxybiotin-carboxyl-carrier protein <=> Malonyl-CoA + Holo-[carboxylase]  (cytosol)
   Genes: peg.1642 and peg.1643

33. biotin-carboxyl-carrier-protein:carbon-dioxide ligase (ADP-forming), EC 6.3.4.14
   ATP + H2CO3 + Holo-[carboxylase] <=> ADP + Phosphate + H+ + Carboxybiotin-carboxyl-carrier protein  (cytosol)
   Genes: peg.1383 and peg.1529 and peg.1530